One subsystem of Lactobacillus_coryniformis_subsp_coryniformis_CECT_5711 (opencobra/cobratoolbox), a genome-scale metabolic model of Loigolactobacillus coryniformis: 12 reactions and 13 genes.

reaction | equation | compartment | EC | gene rule | PMID
ATP phosphoribosyltransferase | ATP + 5-Phospho-alpha-D-ribose 1-diphosphate => Diphosphate + 1-(5-Phosphoribosyl)-ATP | cytosol | 2.4.2.17 | g.25201.CDS.1463 or (unknown gene and g.25201.CDS.1316) | -
phosphoribosyl-ATP pyrophosphatase | H2O + 1-(5-Phosphoribosyl)-ATP => H+ + Diphosphate + 1-(5-Phosphoribosyl)-AMP | cytosol | 3.6.1.31 | g.25201.CDS.1492 and (g.25201.CDS.1134 or g.25201.CDS.1492) | -
phosphoribosyl-AMP cyclohydrolase | H2O + 1-(5-Phosphoribosyl)-AMP => 1-(5-Phosphoribosyl)-5-[(5-phosphoribosylamino)methylideneamino]imidazole-4-carboxamide | cytosol | 3.5.4.19 | g.25201.CDS.1492 and (g.25201.CDS.1492 or g.25201.CDS.1134) | -
1-(5-phosphoribosyl)-5-[(5-phosphoribosylamino)methylideneamino)imidazole-4-carboxamide isomerase | 1-(5-Phosphoribosyl)-5-[(5-phosphoribosylamino)methylideneamino]imidazole-4-carboxamide <=> 5-[(5-phospho-1-deoxyribulos-1-ylamino)methylideneamino]-1-(5-phosphoribosyl)imidazole-4-carboxamide | cytosol | 5.3.1.16 | g.25201.CDS.1831 | -
Imidazole-glycerol-3-phosphate synthase | L-glutamine + 5-[(5-phospho-1-deoxyribulos-1-ylamino)methylideneamino]-1-(5-phosphoribosyl)imidazole-4-carboxamide => 5-Amino-1-(5-Phospho-D-ribosyl)imidazole-4-carboxamide + D-erythro-1-(Imidazol-4-yl)glycerol 3-phosphate + L-glutamate(1-) + H+ | cytosol | 2.4.2.-, 4.1.3.-, 4.3.2. | g.25201.CDS.1399 and g.25201.CDS.1669 | -
imidazoleglycerol-phosphate dehydratase | D-erythro-1-(Imidazol-4-yl)glycerol 3-phosphate => H2O + 3-(Imidazol-4-yl)-2-oxopropyl phosphate | cytosol | 4.2.1.19 | g.25201.CDS.1181 or g.25201.CDS.765 | -
Histidinol-phosphate aminotransferase (EC 2.6.1.9) | 2-Oxoglutarate + L-Histidinol phosphate <=> L-glutamate(1-) + 3-(Imidazol-4-yl)-2-oxopropyl phosphate | cytosol | 2.6.1.9 | g.25201.CDS.1701 and g.25201.CDS.1701 | -
formimidoylglutamase | N-Formimidoyl-L-glutamate + H2O + H+ => Formamide + L-glutamate(1-) | cytosol | 3.5.3.8 | g.25201.CDS.1045 | -
histidinol-phosphatase | H2O + L-Histidinol phosphate => L-Histidinol + phosphate | cytosol | 3.1.3.15 | g.25201.CDS.1228 | -
histidinol dehydrogenase | H2O + L-Histidinol + 2 NAD+ => 3 H+ + L-histidine + 2 NADH | cytosol | 1.1.1.23 | g.25201.CDS.1070 | -
L-histidinol:NAD+ oxidoreductase | L-Histidinol + NAD+ <=> H+ + L-Histidinal + NADH | cytosol | - | g.25201.CDS.1070 or g.25201.CDS.1070 | -
L-histidinal:NAD+ oxidoreductase | H2O + L-Histidinal + NAD+ => 2 H+ + L-histidine + NADH | cytosol | - | g.25201.CDS.1070 or g.25201.CDS.1070 | -

Genes: g.25201.CDS.1463, g.25201.CDS.1316, g.25201.CDS.1045, g.25201.CDS.1070, g.25201.CDS.1228, g.25201.CDS.1701, g.25201.CDS.1399, g.25201.CDS.1669, g.25201.CDS.1181, g.25201.CDS.765, g.25201.CDS.1492, g.25201.CDS.1134, g.25201.CDS.1831

Subsystem: Histidine metabolism